GCA_000742135.1 (dienerlab/2026_strain_course): gluconeogenesis I
Organism: an organism or community that the file does not name
24 reactions and 27 genes.

- NAD + L-Malate → CO2 + Pyruvate + NADH in the cytosol. (S)-malate:NAD+ oxidoreductase (decarboxylating) (EC 1.1.1.38), encoded by KN046818_1_2267 or KN046818_1_3810.
- H2O + Pyruvate + ATP → Phosphate + 3 H+ + AMP + Phosphoenolpyruvate in the cytosol. ATP:pyruvate,water phosphotransferase (EC 2.7.9.2), encoded by KN046818_1_2544.
- ATP + Oxaloacetate ⇌ CO2 + ADP + Phosphoenolpyruvate in the cytosol. ATP:oxaloacetate carboxy-lyase (transphosphorylating;phosphoenolpyruvate-forming) (EC 4.1.1.49), encoded by KN046818_1_2651 or KN046818_1_4268.
- 2-Phospho-D-glycerate ⇌ H2O + Phosphoenolpyruvate in the cytosol. 2-phospho-D-glycerate hydro-lyase (phosphoenolpyruvate-forming) (EC 4.2.1.11), encoded by KN046818_1_3455.
- NADP + L-Malate → CO2 + Pyruvate + NADPH in the cytosol. (S)-Malate:NADP+ oxidoreductase(oxaloacetate-decarboxylating) (EC 1.1.1.40), encoded by KN046818_1_3810.
- NAD + L-Malate ⇌ H+ + NADH + Oxaloacetate in the cytosol. (S)-malate:NAD+ oxidoreductase (EC 1.1.1.37), encoded by KN046818_1_2923.
- H+ + Oxaloacetate → CO2 + Pyruvate in the cytosol. oxaloacetate carboxy-lyase (pyruvate-forming) (EC 1.1.1.40), encoded by KN046818_1_2267 or KN046818_1_2735 or KN046818_1_3810 or KN046818_1_4551 or KN046818_1_487 or KN046818_1_488.
- H2O + D-fructose-1,6-bisphosphate → Phosphate + D-fructose-6-phosphate in the cytosol. D-Fructose-1,6-bisphosphate 1-phosphohydrolase (EC 3.1.3.11), encoded by KN046818_1_1249 or KN046818_1_128 or KN046818_1_4503 or KN046818_1_801.
- D-glucose-6-phosphate ⇌ D-fructose-6-phosphate in the cytosol. D-glucose-6-phosphate aldose-ketose-isomerase (EC 5.3.1.9), encoded by KN046818_1_329.
- beta-D-Glucose 6-phosphate ⇌ D-fructose-6-phosphate in the cytosol. beta-D-Glucose 6-phosphate ketol-isomerase (EC 5.3.1.9), encoded by KN046818_1_329.
- D-fructose-1,6-bisphosphate ⇌ Glycerone-phosphate + Glyceraldehyde3-phosphate in the cytosol. D-fructose-1,6-bisphosphate D-glyceraldehyde-3-phosphate-lyase (glycerone-phosphate-forming) (EC 4.1.2.13), encoded by KN046818_1_3014 or KN046818_1_3197 or KN046818_1_4049 or KN046818_1_824.
- Glyceraldehyde3-phosphate ⇌ Glycerone-phosphate in the cytosol. D-glyceraldehyde-3-phosphate aldose-ketose-isomerase (EC 5.3.1.1), encoded by KN046818_1_4507.
- Sedoheptulose 1,7-bisphosphate ⇌ Glycerone-phosphate + D-Erythrose4-phosphate in the cytosol. Sedoheptulose 1,7-bisphosphate D-glyceraldehyde-3-phosphate-lyase (EC 4.1.2.13), encoded by KN046818_1_3014 or KN046818_1_3197 or KN046818_1_4049 or KN046818_1_824.
- D-fructose-1-phosphate ⇌ Glycerone-phosphate + D-Glyceraldehyde in the cytosol. D-Fructose 1-phosphate D-glyceraldehyde-3-phosphate-lyase (EC 4.1.2.13), encoded by KN046818_1_3014 or KN046818_1_3197 or KN046818_1_4049 or KN046818_1_824.
- 1,6-di-O-phosphonato-beta-D-fructofuranose ⇌ Glycerone-phosphate + Glyceraldehyde3-phosphate in the cytosol. beta-D-fructose-1,6-bisphosphate D-glyceraldehyde-3-phosphate-lyase (glycerone-phosphate-forming) (EC 4.1.2.13), encoded by KN046818_1_3014 or KN046818_1_3197 or KN046818_1_4049 or KN046818_1_824.
- Phosphate + NAD + Glyceraldehyde3-phosphate ⇌ H+ + NADH + 1,3-Bisphospho-D-glycerate in the cytosol. D-Glyceraldehyde-3-phosphate:NAD+ oxidoreductase(phosphorylating) (EC 1.2.1.12), encoded by KN046818_1_1716 or KN046818_1_1953 or KN046818_1_3195.
- ATP + 3-Phosphoglycerate ⇌ ADP + 1,3-Bisphospho-D-glycerate in the cytosol. ATP:3-phospho-D-glycerate 1-phosphotransferase (EC 2.7.2.3), encoded by KN046818_1_3196.
- 2-Phospho-D-glycerate ⇌ 3-Phosphoglycerate in the cytosol. 2-Phospho-D-glycerate 2,3-phosphomutase (EC 5.4.2.12), encoded by KN046818_1_1237 or KN046818_1_4458.
- D-glucose-6-phosphate ⇌ beta-D-Glucose 6-phosphate in the cytosol. alpha-D-Glucose 6-phosphate ketol-isomerase (EC 5.3.1.9), encoded by KN046818_1_329.
- NAD + 3-(3,5-Diiodo-4-hydroxyphenyl)lactate ⇌ H+ + NADH + 3,5-Diiodo-4-hydroxyphenylpyruvate in the cytosol. 3-(3,5-Diiodo-4-hydroxyphenyl)lactate:NAD+ oxidoreductase (EC 1.1.1.37), encoded by KN046818_1_2923.
- 3-Phospho-D-erythronate ⇌ H2O + Phosphoenol-4-deoxy-3-tetrulosonate in the cytosol. 3-Phospho-D-erythronate hydro-lyase (EC 4.2.1.11), encoded by KN046818_1_3455.
- 6-O-phosphonato-alpha-D-glucopyranose ⇌ 6-O-phosphonato-beta-D-fructofuranose in the cytosol. alpha-D-Glucose 6-phosphate ketol-isomerase (EC 5.3.1.9), encoded by KN046818_1_329.
- H2O + 1,6-di-O-phosphonato-beta-D-fructofuranose → Phosphate + 6-O-phosphonato-beta-D-fructofuranose in the cytosol. beta-D-Fructose 1,6-bisphosphate 1-phosphohydrolase (EC 3.1.3.11), encoded by KN046818_1_1249 or KN046818_1_128 or KN046818_1_4503 or KN046818_1_801.
- H2O + 1,6-di-O-phosphonato-beta-D-fructofuranose → Phosphate + D-fructose-6-phosphate in the cytosol. Fructose-bisphosphatase (EC 3.1.3.11), encoded by KN046818_1_1249 or KN046818_1_128 or KN046818_1_4503 or KN046818_1_801.